SRR9222129.asm1 (Gibbons-Lab/2021_microbiome_course_data): Nucleotides and nucleic acids
Organism: an organism or community that the file does not name
13 reactions and 6 genes.
The model file names no subsystems; reactions are grouped by the subsystem or pathway that their identifiers have in BiGG, VMH, KEGG or MetaCyc, so a group may be only a fragment of its pathway.

1. 3  nucleotidase  3  AMP (3NUCLE1), EC 3.1.3.6
   3 AMP + H2O <-> Adenosine + Phosphate  (cytosol)
   Genes: k141_74_192
   Rhea 27898, 27899; KEGG R01562; MetaNetX MNXR94935

2. 3  nucleotidase  3  UMP (3NUCLE2), EC 3.1.3.6
   3 UMP + H2O <-> Phosphate + Uridine  (cytosol)
   Genes: k141_74_192
   Rhea 27890, 27891; KEGG R01877; MetaNetX MNXR94932

3. 3  nucleotidase  3  cMP (3NUCLE3), EC 3.1.3.6
   3 CMP + H2O <-> Cytidine + Phosphate  (cytosol)
   Genes: k141_74_192
   Rhea 27894, 27895; KEGG R02370; MetaNetX MNXR94934

4. 3  nucleotidase  guanosine 3  phosphate (3NUCLE4), EC 3.1.3.6
   Guanosine 3 phosphate + H2O <-> Guanosine + Phosphate  (cytosol)
   Genes: k141_74_192
   Rhea 27862, 27863; KEGG R02148; MetaNetX MNXR94936

5. Deoxycytidine kinase (ADADir), EC 2.7.1.145, 2.7.1.213, 2.7.1.74
   ATP + Deoxycytidine -> ADP + DCMP + H+  (cytosol)
   Genes: k141_68_80
   Rhea 46040, 46041; KEGG R01666; MetaNetX MNXR95433

6. NAD kinase  GTP (NADK1), EC 2.7.1.23
   GTP + Nicotinamide adenine dinucleotide -> GDP + H+ + Nicotinamide adenine dinucleotide phosphate  (cytosol)
   Genes: k141_3_295
   MetaNetX MNXR101883

7. NAD kinase  dATP (NADK2), EC 2.7.1.23
   DATP + Nicotinamide adenine dinucleotide -> DADP + H+ + Nicotinamide adenine dinucleotide phosphate  (cytosol)
   Genes: k141_3_295
   MetaNetX MNXR101884

8. NAD kinase  dGTP (NADK3), EC 2.7.1.23
   DGTP + Nicotinamide adenine dinucleotide -> DGDP + H+ + Nicotinamide adenine dinucleotide phosphate  (cytosol)
   Genes: k141_3_295
   MetaNetX MNXR101885

9. NAD kinase  dCTP (NADK4), EC 2.7.1.23
   DCTP + Nicotinamide adenine dinucleotide -> DCDP + H+ + Nicotinamide adenine dinucleotide phosphate  (cytosol)
   Genes: k141_3_295
   MetaNetX MNXR101886

10. NAD kinase  dTTP (NADK5), EC 2.7.1.23
   DTTP + Nicotinamide adenine dinucleotide -> DTDP + H+ + Nicotinamide adenine dinucleotide phosphate  (cytosol)
   Genes: k141_3_295
   MetaNetX MNXR101887

11. Phosphoribosylformylglycinamidine synthase (PRFGS_1), EC 6.3.5.3
   ATP + N2-Formyl-N1-(5-phospho-D-ribosyl)glycinamide + L-Glutamine + H2O -> ADP + 2-(Formamido)-N1-(5-phospho-D-ribosyl)acetamidine + L-Glutamate + 2 H+ + Phosphate  (cytosol)
   Genes: k141_48_26 or (k141_48_26 and k141_68_47)
   Rhea 17129, 17130; MetaNetX MNXR138721

12. Phosphoribosylaminoimidazole synthetase (PRAIS_1), EC 6.3.3.1
   ATP + 2-(Formamido)-N1-(5-phospho-D-ribosyl)acetamidine -> ADP + 5-amino-1-(5-phospho-D-ribosyl)imidazole + H+ + Phosphate  (cytosol)
   Genes: k141_48_24
   Rhea 23032, 23033; MetaNetX MNXR138720

13. Uricase (URIC), EC 1.7.3.3
   2 H2O + O2 + Urate -> Allantoin + CO2 + Hydrogen peroxide  (cytosol)
   Rhea 30651, 30652; MetaNetX MNXR105159